One subsystem of Lactobacillus plantarum strain P42 (Tjmoutinho/Lactobacillus), a genome-scale metabolic model of Lactiplantibacillus plantarum: 3 reactions and 5 genes.
The model file names no subsystems; reactions are grouped by the subsystem or pathway that their identifiers have in BiGG, VMH, KEGG or MetaCyc, so a group may be only a fragment of its pathway.

1. ATP:D-fructose-6-phosphate 1-phosphotransferase, EC 2.7.1.11
   ATP + D-fructose-6-phosphate ⇌ ADP + H+ + D-fructose-1,6-bisphosphate  (cytosol)
   Genes: 1590_._329_._peg_._2523 or (1590_._329_._peg_._1307 or 1590_._329_._peg_._2580)

2. D-Fructose-1,6-bisphosphate 1-phosphohydrolase, EC 3.1.3.11
   H2O + D-fructose-1,6-bisphosphate → Phosphate + D-fructose-6-phosphate  (cytosol)
   Genes: 1590_._329_._peg_._2905

3. D-fructose-1,6-bisphosphate D-glyceraldehyde-3-phosphate-lyase (glycerone-phosphate-forming), EC 4.1.2.13
   D-fructose-1,6-bisphosphate ⇌ Glycerone-phosphate + Glyceraldehyde3-phosphate  (cytosol)
   Genes: 1590_._329_._peg_._1670

Subsystem: Methane metabolism